Transport in an organism or community that the file does not name (part 4 of 5)
Subsystem of temp_beforeGIMME (diCenzo-Lab/011_2023_Soybean_FBA), a genome-scale metabolic model of an organism or community that the file does not name. It holds 891 reactions and 173 genes.
The model file names no subsystems; reactions are grouped by the subsystem or pathway that their identifiers have in BiGG, VMH, KEGG or MetaCyc, so a group may be only a fragment of its pathway.

- Bacteroid_MNXM721 [extracellular space] + 0.25 Nodule_ATP [cytosol] → 0.25 Nodule_ADP [cytosol] + 0.25 Nodule_MNXM1 [cytosol] + Nodule_MNXM721 [cytosol] + 0.25 Nodule_MNXM9 [cytosol]. EXCT_rev_MNXM721[e], no gene assigned.
- Bacteroid_MNXM157 [extracellular space] + 0.25 Nodule_ATP [cytosol] → 0.25 Nodule_ADP [cytosol] + Nodule_MNXM157 [cytosol] + 0.25 Nodule_MNXM1 [cytosol] + 0.25 Nodule_MNXM9 [cytosol]. EXCT_rev_MNXM157[e], no gene assigned.
- Bacteroid_MNXM61 [extracellular space] + 0.25 Nodule_ATP [cytosol] → 0.25 Nodule_ADP [cytosol] + 0.25 Nodule_MNXM1 [cytosol] + Nodule_MNXM61 [cytosol] + 0.25 Nodule_MNXM9 [cytosol]. EXCT_rev_MNXM61[e], no gene assigned.
- 0.25 Nodule_ATP [cytosol] + Nodule_MNXM61 [cytosol] → 0.25 Nodule_ADP [cytosol] + 0.25 Nodule_MNXM1 [cytosol] + Nodule_MNXM61 [compartment p] + 0.25 Nodule_MNXM9 [cytosol]. Nodule_R_MET_cp, no gene assigned.
- 0.25 Nodule_ATP [cytosol] + Nodule_MNXM61 [compartment p] → 0.25 Nodule_ADP [cytosol] + 0.25 Nodule_MNXM1 [cytosol] + Nodule_MNXM61 [cytosol] + 0.25 Nodule_MNXM9 [cytosol]. Nodule_R_MET_pc, no gene assigned.
- Bacteroid_MNXM228 [extracellular space] + 0.25 Nodule_ATP [cytosol] → 0.25 Nodule_ADP [cytosol] + 0.25 Nodule_MNXM1 [cytosol] + Nodule_MNXM228 [cytosol] + 0.25 Nodule_MNXM9 [cytosol]. EXCT_rev_MNXM228[e], no gene assigned.
- Bacteroid_MNXM207 [extracellular space] + 0.25 Nodule_ATP [cytosol] → 0.25 Nodule_ADP [cytosol] + 0.25 Nodule_MNXM1 [cytosol] + Nodule_MNXM207 [cytosol] + 0.25 Nodule_MNXM9 [cytosol]. EXCT_rev_MNXM207[e], no gene assigned.
- Bacteroid_MNXM73 [extracellular space] + 0.25 Nodule_ATP [cytosol] → 0.25 Nodule_ADP [cytosol] + 0.25 Nodule_MNXM1 [cytosol] + Nodule_MNXM73 [cytosol] + 0.25 Nodule_MNXM9 [cytosol]. EXCT_rev_MNXM73[e], no gene assigned.
- Bacteroid_MNXM97 [extracellular space] + 0.25 Nodule_ATP [cytosol] → 0.25 Nodule_ADP [cytosol] + 0.25 Nodule_MNXM1 [cytosol] + Nodule_MNXM97 [cytosol] + 0.25 Nodule_MNXM9 [cytosol]. EXCT_rev_MNXM97[e], no gene assigned.
- 0.25 Nodule_ATP [cytosol] + Nodule_MNXM97 [cytosol] → 0.25 Nodule_ADP [cytosol] + 0.25 Nodule_MNXM1 [cytosol] + Nodule_MNXM97 [compartment p] + 0.25 Nodule_MNXM9 [cytosol]. Nodule_R_PHE_cp, no gene assigned.
- 0.25 Nodule_ATP [cytosol] + Nodule_MNXM97 [compartment p] → 0.25 Nodule_ADP [cytosol] + 0.25 Nodule_MNXM1 [cytosol] + Nodule_MNXM97 [cytosol] + 0.25 Nodule_MNXM9 [cytosol]. Nodule_R_PHE_pc, no gene assigned.
- Bacteroid_MNXM114 [extracellular space] + 0.25 Nodule_ATP [cytosol] → 0.25 Nodule_ADP [cytosol] + Nodule_MNXM114 [cytosol] + 0.25 Nodule_MNXM1 [cytosol] + 0.25 Nodule_MNXM9 [cytosol]. EXCT_rev_MNXM114[e], no gene assigned.
- Bacteroid_MNXM23 [extracellular space] + 0.25 Nodule_ATP [cytosol] → 0.25 Nodule_ADP [cytosol] + 0.25 Nodule_MNXM1 [cytosol] + Nodule_MNXM23 [cytosol] + 0.25 Nodule_MNXM9 [cytosol]. EXCT_rev_MNXM23[e], no gene assigned.
- Bacteroid_MNXM242 [extracellular space] + 0.25 Nodule_ATP [cytosol] → 0.25 Nodule_ADP [cytosol] + 0.25 Nodule_MNXM1 [cytosol] + Nodule_MNXM242 [cytosol] + 0.25 Nodule_MNXM9 [cytosol]. EXCT_rev_MNXM242[e], no gene assigned.
- Bacteroid_MNXM53 [extracellular space] + 0.25 Nodule_ATP [cytosol] → 0.25 Nodule_ADP [cytosol] + 0.25 Nodule_MNXM1 [cytosol] + Nodule_MNXM53 [cytosol] + 0.25 Nodule_MNXM9 [cytosol]. EXCT_rev_MNXM53[e], no gene assigned.
- 0.25 Nodule_ATP [cytosol] + Nodule_MNXM53 [cytosol] → 0.25 Nodule_ADP [cytosol] + 0.25 Nodule_MNXM1 [cytosol] + Nodule_MNXM53 [mitochondrion] + 0.25 Nodule_MNXM9 [cytosol]. Nodule_R_SER_cm, no gene assigned.
- 0.25 Nodule_ATP [cytosol] + Nodule_MNXM53 [mitochondrion] → 0.25 Nodule_ADP [cytosol] + 0.25 Nodule_MNXM1 [cytosol] + Nodule_MNXM53 [cytosol] + 0.25 Nodule_MNXM9 [cytosol]. Nodule_R_SER_mc, no gene assigned.
- 0.25 Nodule_ATP [cytosol] + Nodule_MNXM53 [cytosol] → 0.25 Nodule_ADP [cytosol] + 0.25 Nodule_MNXM1 [cytosol] + Nodule_MNXM53 [compartment p] + 0.25 Nodule_MNXM9 [cytosol]. Nodule_R_SER_cp, no gene assigned.
- 0.25 Nodule_ATP [cytosol] + Nodule_MNXM53 [compartment p] → 0.25 Nodule_ADP [cytosol] + 0.25 Nodule_MNXM1 [cytosol] + Nodule_MNXM53 [cytosol] + 0.25 Nodule_MNXM9 [cytosol]. Nodule_R_SER_pc, no gene assigned.
- 0.25 Nodule_ATP [cytosol] + Nodule_MNXM53 [cytosol] → 0.25 Nodule_ADP [cytosol] + 0.25 Nodule_MNXM1 [cytosol] + Nodule_MNXM53 [compartment x] + 0.25 Nodule_MNXM9 [cytosol]. Nodule_R_SER_cx, no gene assigned.
- 0.25 Nodule_ATP [cytosol] + Nodule_MNXM53 [compartment x] → 0.25 Nodule_ADP [cytosol] + 0.25 Nodule_MNXM1 [cytosol] + Nodule_MNXM53 [cytosol] + 0.25 Nodule_MNXM9 [cytosol]. Nodule_R_SER_xc, no gene assigned.
- Bacteroid_MNXM602 [extracellular space] + 0.25 Nodule_ATP [cytosol] → 0.25 Nodule_ADP [cytosol] + 0.25 Nodule_MNXM1 [cytosol] + Nodule_MNXM602 [cytosol] + 0.25 Nodule_MNXM9 [cytosol]. EXCT_rev_MNXM602[e], no gene assigned.
- 0.25 Nodule_ATP [cytosol] + Nodule_MNXM58 [cytosol] → Bacteroid_MNXM58 [extracellular space] + 0.25 Nodule_ADP [cytosol] + 0.25 Nodule_MNXM1 [cytosol] + 0.25 Nodule_MNXM9 [cytosol]. EXCT_for_MNXM58[e], no gene assigned.
- Bacteroid_MNXM58 [extracellular space] + 0.25 Nodule_ATP [cytosol] → 0.25 Nodule_ADP [cytosol] + 0.25 Nodule_MNXM1 [cytosol] + Nodule_MNXM58 [cytosol] + 0.25 Nodule_MNXM9 [cytosol]. EXCT_rev_MNXM58[e], no gene assigned.
- 0.25 Nodule_ATP [cytosol] + Nodule_MNXM58 [cytosol] → 0.25 Nodule_ADP [cytosol] + 0.25 Nodule_MNXM1 [cytosol] + Nodule_MNXM58 [compartment p] + 0.25 Nodule_MNXM9 [cytosol]. Nodule_R_SO4_cp, no gene assigned.
- 0.25 Nodule_ATP [cytosol] + Nodule_MNXM58 [compartment p] → 0.25 Nodule_ADP [cytosol] + 0.25 Nodule_MNXM1 [cytosol] + Nodule_MNXM58 [cytosol] + 0.25 Nodule_MNXM9 [cytosol]. Nodule_R_SO4_pc, no gene assigned.
- 0.25 Nodule_ATP [cytosol] + Nodule_MNXM58 [cytosol] → 0.25 Nodule_ADP [cytosol] + 0.25 Nodule_MNXM1 [cytosol] + Nodule_MNXM58 [compartment x] + 0.25 Nodule_MNXM9 [cytosol]. Nodule_R_SO4_cx, no gene assigned.
- 0.25 Nodule_ATP [cytosol] + Nodule_MNXM58 [compartment x] → 0.25 Nodule_ADP [cytosol] + 0.25 Nodule_MNXM1 [cytosol] + Nodule_MNXM58 [cytosol] + 0.25 Nodule_MNXM9 [cytosol]. Nodule_R_SO4_xc, no gene assigned.
- Bacteroid_MNXM25 [extracellular space] + 0.25 Nodule_ATP [cytosol] → 0.25 Nodule_ADP [cytosol] + 0.25 Nodule_MNXM1 [cytosol] + Nodule_MNXM25 [cytosol] + 0.25 Nodule_MNXM9 [cytosol]. EXCT_rev_MNXM25[e], no gene assigned.
- Bacteroid_MNXM167 [extracellular space] + 0.25 Nodule_ATP [cytosol] → 0.25 Nodule_ADP [cytosol] + Nodule_MNXM167 [cytosol] + 0.25 Nodule_MNXM1 [cytosol] + 0.25 Nodule_MNXM9 [cytosol]. EXCT_rev_MNXM167[e], no gene assigned.
- Bacteroid_MNXM198 [extracellular space] + 0.25 Nodule_ATP [cytosol] → 0.25 Nodule_ADP [cytosol] + Nodule_MNXM198 [cytosol] + 0.25 Nodule_MNXM1 [cytosol] + 0.25 Nodule_MNXM9 [cytosol]. EXCT_rev_MNXM198[e], no gene assigned.
- Bacteroid_MNXM94 [extracellular space] + 0.25 Nodule_ATP [cytosol] → 0.25 Nodule_ADP [cytosol] + 0.25 Nodule_MNXM1 [cytosol] + Nodule_MNXM94 [cytosol] + 0.25 Nodule_MNXM9 [cytosol]. EXCT_rev_MNXM94[e], no gene assigned.
- 0.25 Nodule_ATP [cytosol] + Nodule_MNXM94 [cytosol] → 0.25 Nodule_ADP [cytosol] + 0.25 Nodule_MNXM1 [cytosol] + Nodule_MNXM94 [compartment p] + 0.25 Nodule_MNXM9 [cytosol]. Nodule_R_TRP_cp, no gene assigned.
- 0.25 Nodule_ATP [cytosol] + Nodule_MNXM94 [compartment p] → 0.25 Nodule_ADP [cytosol] + 0.25 Nodule_MNXM1 [cytosol] + Nodule_MNXM94 [cytosol] + 0.25 Nodule_MNXM9 [cytosol]. Nodule_R_TRP_pc, no gene assigned.
- Bacteroid_MNXM323 [extracellular space] + 0.25 Nodule_ATP [cytosol] → 0.25 Nodule_ADP [cytosol] + 0.25 Nodule_MNXM1 [cytosol] + Nodule_MNXM323 [cytosol] + 0.25 Nodule_MNXM9 [cytosol]. EXCT_rev_MNXM323[e], no gene assigned.
- Bacteroid_MNXM76 [extracellular space] + 0.25 Nodule_ATP [cytosol] → 0.25 Nodule_ADP [cytosol] + 0.25 Nodule_MNXM1 [cytosol] + Nodule_MNXM76 [cytosol] + 0.25 Nodule_MNXM9 [cytosol]. EXCT_rev_MNXM76[e], no gene assigned.
- 0.25 Nodule_ATP [cytosol] + Nodule_MNXM76 [cytosol] → 0.25 Nodule_ADP [cytosol] + 0.25 Nodule_MNXM1 [cytosol] + Nodule_MNXM76 [compartment p] + 0.25 Nodule_MNXM9 [cytosol]. Nodule_R_TYR_cp, no gene assigned.
- 0.25 Nodule_ATP [cytosol] + Nodule_MNXM76 [compartment p] → 0.25 Nodule_ADP [cytosol] + 0.25 Nodule_MNXM1 [cytosol] + Nodule_MNXM76 [cytosol] + 0.25 Nodule_MNXM9 [cytosol]. Nodule_R_TYR_pc, no gene assigned.
- Bacteroid_MNXM158 [extracellular space] + 0.25 Nodule_ATP [cytosol] → 0.25 Nodule_ADP [cytosol] + Nodule_MNXM158 [cytosol] + 0.25 Nodule_MNXM1 [cytosol] + 0.25 Nodule_MNXM9 [cytosol]. EXCT_rev_MNXM158[e], no gene assigned.
- Bacteroid_MNXM117 [extracellular space] + 0.25 Nodule_ATP [cytosol] → 0.25 Nodule_ADP [cytosol] + Nodule_MNXM117 [cytosol] + 0.25 Nodule_MNXM1 [cytosol] + 0.25 Nodule_MNXM9 [cytosol]. EXCT_rev_MNXM117[e], no gene assigned.
- 0.25 Nodule_ATP [cytosol] + Nodule_MNXM117 [cytosol] → 0.25 Nodule_ADP [cytosol] + Nodule_MNXM117 [mitochondrion] + 0.25 Nodule_MNXM1 [cytosol] + 0.25 Nodule_MNXM9 [cytosol]. Nodule_R_UREA_cm, no gene assigned.
- 0.25 Nodule_ATP [cytosol] + Nodule_MNXM117 [mitochondrion] → 0.25 Nodule_ADP [cytosol] + Nodule_MNXM117 [cytosol] + 0.25 Nodule_MNXM1 [cytosol] + 0.25 Nodule_MNXM9 [cytosol]. Nodule_R_UREA_mc, no gene assigned.
- Bacteroid_MNXM199 [extracellular space] + 0.25 Nodule_ATP [cytosol] → 0.25 Nodule_ADP [cytosol] + Nodule_MNXM199 [cytosol] + 0.25 Nodule_MNXM1 [cytosol] + 0.25 Nodule_MNXM9 [cytosol]. EXCT_rev_MNXM199[e], no gene assigned.
- 0.25 Nodule_ATP [cytosol] + Nodule_MNXM199 [cytosol] → 0.25 Nodule_ADP [cytosol] + Nodule_MNXM199 [mitochondrion] + 0.25 Nodule_MNXM1 [cytosol] + 0.25 Nodule_MNXM9 [cytosol]. Nodule_R_VAL_cm, no gene assigned.
- 0.25 Nodule_ATP [cytosol] + Nodule_MNXM199 [mitochondrion] → 0.25 Nodule_ADP [cytosol] + Nodule_MNXM199 [cytosol] + 0.25 Nodule_MNXM1 [cytosol] + 0.25 Nodule_MNXM9 [cytosol]. Nodule_R_VAL_mc, no gene assigned.
- 0.25 Nodule_ATP [cytosol] + Nodule_MNXM199 [cytosol] → 0.25 Nodule_ADP [cytosol] + Nodule_MNXM199 [compartment p] + 0.25 Nodule_MNXM1 [cytosol] + 0.25 Nodule_MNXM9 [cytosol]. Nodule_R_VAL_cp, no gene assigned.
- 0.25 Nodule_ATP [cytosol] + Nodule_MNXM199 [compartment p] → 0.25 Nodule_ADP [cytosol] + Nodule_MNXM199 [cytosol] + 0.25 Nodule_MNXM1 [cytosol] + 0.25 Nodule_MNXM9 [cytosol]. Nodule_R_VAL_pc, no gene assigned.
- Bacteroid_MNXM174 [extracellular space] + 0.25 Nodule_ATP [cytosol] → 0.25 Nodule_ADP [cytosol] + Nodule_MNXM174 [cytosol] + 0.25 Nodule_MNXM1 [cytosol] + 0.25 Nodule_MNXM9 [cytosol]. EXCT_rev_MNXM174[e], no gene assigned.
- Bacteroid_MNXM348 [extracellular space] + 0.25 Nodule_ATP [cytosol] → 0.25 Nodule_ADP [cytosol] + 0.25 Nodule_MNXM1 [cytosol] + Nodule_MNXM348 [cytosol] + 0.25 Nodule_MNXM9 [cytosol]. EXCT_rev_MNXM348[e], no gene assigned.
- 0.25 Nodule_ATP [cytosol] + Nodule_MNXM1026 [cytosol] → Bacteroid_MNXM1026 [extracellular space] + 0.25 Nodule_ADP [cytosol] + 0.25 Nodule_MNXM1 [cytosol] + 0.25 Nodule_MNXM9 [cytosol]. EXCT_for_MNXM1026[e], no gene assigned.
- Bacteroid_MNXM1026 [extracellular space] + 0.25 Nodule_ATP [cytosol] → 0.25 Nodule_ADP [cytosol] + Nodule_MNXM1026 [cytosol] + 0.25 Nodule_MNXM1 [cytosol] + 0.25 Nodule_MNXM9 [cytosol]. EXCT_rev_MNXM1026[e], no gene assigned.
- 0.25 Nodule_ATP [cytosol] + Nodule_MNXM722779 [cytosol] → Bacteroid_MNXM722779 [extracellular space] + 0.25 Nodule_ADP [cytosol] + 0.25 Nodule_MNXM1 [cytosol] + 0.25 Nodule_MNXM9 [cytosol]. EXCT_for_MNXM722779[e], no gene assigned.
- Bacteroid_MNXM722779 [extracellular space] + 0.25 Nodule_ATP [cytosol] → 0.25 Nodule_ADP [cytosol] + 0.25 Nodule_MNXM1 [cytosol] + Nodule_MNXM722779 [cytosol] + 0.25 Nodule_MNXM9 [cytosol]. EXCT_rev_MNXM722779[e], no gene assigned.
- Bacteroid_n2 [extracellular space] → Nodule_MNXM724 [cytosol]. EXCT_rev_MNXM724[e], no gene assigned.
- Nodule_MNXM724 [cytosol] → Bacteroid_n2 [extracellular space]. EXCT_for_MNXM724[e], no gene assigned.
- 0.25 Leave_ATP [cytosol] + Leave_GLY [cytosol] → 0.25 Leave_ADP [cytosol] + Leave_GLY [compartment p] + 0.25 Leave_PROTON [cytosol] + 0.25 Leave_Pi [cytosol]. Leave_R_GLY_cp, no gene assigned.
- 0.25 Leave_ATP [cytosol] + Leave_GLY [compartment p] → 0.25 Leave_ADP [cytosol] + Leave_GLY [cytosol] + 0.25 Leave_PROTON [cytosol] + 0.25 Leave_Pi [cytosol]. Leave_R_GLY_pc, no gene assigned.
- 0.25 Leave_ATP [cytosol] + Leave_GLY [cytosol] → 0.25 Leave_ADP [cytosol] + Leave_GLY [compartment x] + 0.25 Leave_PROTON [cytosol] + 0.25 Leave_Pi [cytosol]. Leave_R_GLY_cx, no gene assigned.
- 0.25 Leave_ATP [cytosol] + Leave_GLY [compartment x] → 0.25 Leave_ADP [cytosol] + Leave_GLY [cytosol] + 0.25 Leave_PROTON [cytosol] + 0.25 Leave_Pi [cytosol]. Leave_R_GLY_xc, no gene assigned.
- 0.25 Leave_ATP [cytosol] + Leave_GLYCOLLATE [cytosol] → 0.25 Leave_ADP [cytosol] + Leave_GLYCOLLATE [compartment p] + 0.25 Leave_PROTON [cytosol] + 0.25 Leave_Pi [cytosol]. Leave_R_Glycolate_cp, no gene assigned.
- 0.25 Leave_ATP [cytosol] + Leave_GLYCOLLATE [compartment p] → 0.25 Leave_ADP [cytosol] + Leave_GLYCOLLATE [cytosol] + 0.25 Leave_PROTON [cytosol] + 0.25 Leave_Pi [cytosol]. Leave_R_Glycolate_pc, no gene assigned.
- 0.25 Leave_ATP [cytosol] + Leave_GLYCOLLATE [cytosol] → 0.25 Leave_ADP [cytosol] + Leave_GLYCOLLATE [compartment x] + 0.25 Leave_PROTON [cytosol] + 0.25 Leave_Pi [cytosol]. Leave_R_Glycolate_cx, no gene assigned.
- 0.25 Leave_ATP [cytosol] + Leave_GLYCOLLATE [compartment x] → 0.25 Leave_ADP [cytosol] + Leave_GLYCOLLATE [cytosol] + 0.25 Leave_PROTON [cytosol] + 0.25 Leave_Pi [cytosol]. Leave_R_Glycolate_xc, no gene assigned.
- 0.25 Leave_ATP [cytosol] + Leave_HIS [cytosol] → 0.25 Leave_ADP [cytosol] + Leave_HIS [compartment p] + 0.25 Leave_PROTON [cytosol] + 0.25 Leave_Pi [cytosol]. Leave_R_HIS_cp, no gene assigned.
- 0.25 Leave_ATP [cytosol] + Leave_HIS [compartment p] → 0.25 Leave_ADP [cytosol] + Leave_HIS [cytosol] + 0.25 Leave_PROTON [cytosol] + 0.25 Leave_Pi [cytosol]. Leave_R_HIS_pc, no gene assigned.
- 0.25 Leave_ATP [cytosol] + Leave_HOMO-CYS [cytosol] → 0.25 Leave_ADP [cytosol] + Leave_HOMO-CYS [compartment p] + 0.25 Leave_PROTON [cytosol] + 0.25 Leave_Pi [cytosol]. Leave_R_HOMO-CYS_cp, no gene assigned.
- 0.25 Leave_ATP [cytosol] + Leave_HOMO-CYS [compartment p] → 0.25 Leave_ADP [cytosol] + Leave_HOMO-CYS [cytosol] + 0.25 Leave_PROTON [cytosol] + 0.25 Leave_Pi [cytosol]. Leave_R_HOMO-CYS_pc, no gene assigned.
- 0.25 Leave_ATP [cytosol] + Leave_HS [cytosol] → 0.25 Leave_ADP [cytosol] + Leave_HS [mitochondrion] + 0.25 Leave_PROTON [cytosol] + 0.25 Leave_Pi [cytosol]. Leave_R_HS_cm, no gene assigned.
- 0.25 Leave_ATP [cytosol] + Leave_HS [mitochondrion] → 0.25 Leave_ADP [cytosol] + Leave_HS [cytosol] + 0.25 Leave_PROTON [cytosol] + 0.25 Leave_Pi [cytosol]. Leave_R_HS_mc, no gene assigned.
- 0.25 Leave_ATP [cytosol] + Leave_HS [cytosol] → 0.25 Leave_ADP [cytosol] + Leave_HS [compartment p] + 0.25 Leave_PROTON [cytosol] + 0.25 Leave_Pi [cytosol]. Leave_R_HS_cp, no gene assigned.
- 0.25 Leave_ATP [cytosol] + Leave_HS [compartment p] → 0.25 Leave_ADP [cytosol] + Leave_HS [cytosol] + 0.25 Leave_PROTON [cytosol] + 0.25 Leave_Pi [cytosol]. Leave_R_HS_pc, no gene assigned.
- 0.25 Leave_ATP [cytosol] + Leave_ILE [cytosol] → 0.25 Leave_ADP [cytosol] + Leave_ILE [compartment p] + 0.25 Leave_PROTON [cytosol] + 0.25 Leave_Pi [cytosol]. Leave_R_ILE_cp, no gene assigned.
- 0.25 Leave_ATP [cytosol] + Leave_ILE [compartment p] → 0.25 Leave_ADP [cytosol] + Leave_ILE [cytosol] + 0.25 Leave_PROTON [cytosol] + 0.25 Leave_Pi [cytosol]. Leave_R_ILE_pc, no gene assigned.
- 0.25 Leave_ATP [cytosol] + Leave_L-ASPARTATE [cytosol] → 0.25 Leave_ADP [cytosol] + Leave_L-ASPARTATE [compartment p] + 0.25 Leave_PROTON [cytosol] + 0.25 Leave_Pi [cytosol]. Leave_R_L-ASPARTATE_cp, no gene assigned.
- 0.25 Leave_ATP [cytosol] + Leave_L-ASPARTATE [compartment p] → 0.25 Leave_ADP [cytosol] + Leave_L-ASPARTATE [cytosol] + 0.25 Leave_PROTON [cytosol] + 0.25 Leave_Pi [cytosol]. Leave_R_L-ASPARTATE_pc, no gene assigned.
- 0.25 Leave_ATP [cytosol] + Leave_L-ASPARTATE [cytosol] → 0.25 Leave_ADP [cytosol] + Leave_L-ASPARTATE [compartment x] + 0.25 Leave_PROTON [cytosol] + 0.25 Leave_Pi [cytosol]. Leave_R_L-ASPARTATE_cx, no gene assigned.
- 0.25 Leave_ATP [cytosol] + Leave_L-ASPARTATE [compartment x] → 0.25 Leave_ADP [cytosol] + Leave_L-ASPARTATE [cytosol] + 0.25 Leave_PROTON [cytosol] + 0.25 Leave_Pi [cytosol]. Leave_R_L-ASPARTATE_xc, no gene assigned.
- 0.25 Leave_ATP [cytosol] + Leave_L-GAMMA-GLUTAMYLCYSTEINE [cytosol] → 0.25 Leave_ADP [cytosol] + Leave_L-GAMMA-GLUTAMYLCYSTEINE [compartment p] + 0.25 Leave_PROTON [cytosol] + 0.25 Leave_Pi [cytosol]. Leave_R_L-GAMMA-GLUTAMYLCYSTEINE_cp, no gene assigned.
- 0.25 Leave_ATP [cytosol] + Leave_L-GAMMA-GLUTAMYLCYSTEINE [compartment p] → 0.25 Leave_ADP [cytosol] + Leave_L-GAMMA-GLUTAMYLCYSTEINE [cytosol] + 0.25 Leave_PROTON [cytosol] + 0.25 Leave_Pi [cytosol]. Leave_R_L-GAMMA-GLUTAMYLCYSTEINE_pc, no gene assigned.
- 0.25 Leave_ATP [cytosol] + Leave_LEU [cytosol] → 0.25 Leave_ADP [cytosol] + Leave_LEU [compartment p] + 0.25 Leave_PROTON [cytosol] + 0.25 Leave_Pi [cytosol]. Leave_R_LEU_cp, no gene assigned.
- 0.25 Leave_ATP [cytosol] + Leave_LEU [compartment p] → 0.25 Leave_ADP [cytosol] + Leave_LEU [cytosol] + 0.25 Leave_PROTON [cytosol] + 0.25 Leave_Pi [cytosol]. Leave_R_LEU_pc, no gene assigned.
- 0.25 Leave_ATP [cytosol] + Leave_LYS [cytosol] → 0.25 Leave_ADP [cytosol] + Leave_LYS [compartment p] + 0.25 Leave_PROTON [cytosol] + 0.25 Leave_Pi [cytosol]. Leave_R_LYS_cp, no gene assigned.
- 0.25 Leave_ATP [cytosol] + Leave_LYS [compartment p] → 0.25 Leave_ADP [cytosol] + Leave_LYS [cytosol] + 0.25 Leave_PROTON [cytosol] + 0.25 Leave_Pi [cytosol]. Leave_R_LYS_pc, no gene assigned.
- 0.25 Leave_ATP [cytosol] + Leave_LINOLEIC_ACID [cytosol] → 0.25 Leave_ADP [cytosol] + Leave_LINOLEIC_ACID [compartment p] + 0.25 Leave_PROTON [cytosol] + 0.25 Leave_Pi [cytosol]. Leave_R_Linoleate_cp, no gene assigned.
- 0.25 Leave_ATP [cytosol] + Leave_LINOLEIC_ACID [compartment p] → 0.25 Leave_ADP [cytosol] + Leave_LINOLEIC_ACID [cytosol] + 0.25 Leave_PROTON [cytosol] + 0.25 Leave_Pi [cytosol]. Leave_R_Linoleate_pc, no gene assigned.
- 0.25 Leave_ATP [cytosol] + Leave_MALTOSE [cytosol] → 0.25 Leave_ADP [cytosol] + Leave_MALTOSE [compartment p] + 0.25 Leave_PROTON [mitochondrion] + 0.25 Leave_Pi [mitochondrion]. Leave_R_MALTOSE_cp, no gene assigned.
- 0.25 Leave_ATP [cytosol] + Leave_MALTOSE [compartment p] → 0.25 Leave_ADP [cytosol] + 0.25 Leave_PROTON [mitochondrion] + 0.25 Leave_Pi [mitochondrion] + Leave_MALTOSE [cytosol]. Leave_R_MALTOSE_pc, no gene assigned.
- 0.25 Leave_ATP [cytosol] + Leave_METHYLENE-THF [cytosol] → 0.25 Leave_ADP [cytosol] + Leave_METHYLENE-THF [mitochondrion] + 0.25 Leave_PROTON [cytosol] + 0.25 Leave_Pi [cytosol]. Leave_R_METHYLENE-THF_cm, no gene assigned.
- 0.25 Leave_ATP [cytosol] + Leave_METHYLENE-THF [mitochondrion] → 0.25 Leave_ADP [cytosol] + Leave_METHYLENE-THF [cytosol] + 0.25 Leave_PROTON [cytosol] + 0.25 Leave_Pi [cytosol]. Leave_R_METHYLENE-THF_mc, no gene assigned.
- 0.25 Leave_ATP [cytosol] + Leave_METHYLENE-THF [cytosol] → 0.25 Leave_ADP [cytosol] + Leave_METHYLENE-THF [compartment p] + 0.25 Leave_PROTON [cytosol] + 0.25 Leave_Pi [cytosol]. Leave_R_METHYLENE-THF_cp, no gene assigned.
- 0.25 Leave_ATP [cytosol] + Leave_METHYLENE-THF [compartment p] → 0.25 Leave_ADP [cytosol] + Leave_METHYLENE-THF [cytosol] + 0.25 Leave_PROTON [cytosol] + 0.25 Leave_Pi [cytosol]. Leave_R_METHYLENE-THF_pc, no gene assigned.
- 0.25 Leave_ATP [cytosol] + Leave_MET [cytosol] → 0.25 Leave_ADP [cytosol] + Leave_MET [compartment p] + 0.25 Leave_PROTON [cytosol] + 0.25 Leave_Pi [cytosol]. Leave_R_MET_cp, no gene assigned.
- 0.25 Leave_ATP [cytosol] + Leave_MET [compartment p] → 0.25 Leave_ADP [cytosol] + Leave_MET [cytosol] + 0.25 Leave_PROTON [cytosol] + 0.25 Leave_Pi [cytosol]. Leave_R_MET_pc, no gene assigned.
- 0.25 Leave_ATP [cytosol] + Leave_MG+2 [cytosol] → 0.25 Leave_ADP [cytosol] + Leave_Mg+2 [compartment p] + 0.25 Leave_PROTON [cytosol] + 0.25 Leave_Pi [cytosol]. Leave_R_MG+2_cp, no gene assigned.
- 0.25 Leave_ATP [cytosol] + Leave_Mg+2 [compartment p] → 0.25 Leave_ADP [cytosol] + Leave_MG+2 [cytosol] + 0.25 Leave_PROTON [cytosol] + 0.25 Leave_Pi [cytosol]. Leave_R_MG+2_pc, no gene assigned.
- 0.25 Leave_ATP [cytosol] + Leave_OROTATE [cytosol] → 0.25 Leave_ADP [cytosol] + Leave_OROTATE [compartment p] + 0.25 Leave_PROTON [cytosol] + 0.25 Leave_Pi [cytosol]. Leave_R_OROTATE_cp, no gene assigned.
- 0.25 Leave_ATP [cytosol] + Leave_OROTATE [compartment p] → 0.25 Leave_ADP [cytosol] + Leave_OROTATE [cytosol] + 0.25 Leave_PROTON [cytosol] + 0.25 Leave_Pi [cytosol]. Leave_R_OROTATE_pc, no gene assigned.
- 0.25 Leave_ATP [cytosol] + Leave_OLEATE-CPD [cytosol] → 0.25 Leave_ADP [cytosol] + Leave_OLEATE-CPD [compartment p] + 0.25 Leave_PROTON [cytosol] + 0.25 Leave_Pi [cytosol]. Leave_R_Oleate_cp, no gene assigned.
- 0.25 Leave_ATP [cytosol] + Leave_OLEATE-CPD [compartment p] → 0.25 Leave_ADP [cytosol] + Leave_OLEATE-CPD [cytosol] + 0.25 Leave_PROTON [cytosol] + 0.25 Leave_Pi [cytosol]. Leave_R_Oleate_pc, no gene assigned.
- 0.25 Leave_ATP [cytosol] + Leave_PALMITATE [cytosol] → 0.25 Leave_ADP [cytosol] + Leave_PALMITATE [compartment p] + 0.25 Leave_PROTON [cytosol] + 0.25 Leave_Pi [cytosol]. Leave_R_PALMITATE_cp, no gene assigned.
- 0.25 Leave_ATP [cytosol] + Leave_PALMITATE [compartment p] → 0.25 Leave_ADP [cytosol] + Leave_PALMITATE [cytosol] + 0.25 Leave_PROTON [cytosol] + 0.25 Leave_Pi [cytosol]. Leave_R_PALMITATE_pc, no gene assigned.
- 0.25 Leave_ATP [cytosol] + Leave_PHE [cytosol] → 0.25 Leave_ADP [cytosol] + Leave_PHE [compartment p] + 0.25 Leave_PROTON [cytosol] + 0.25 Leave_Pi [cytosol]. Leave_R_PHE_cp, no gene assigned.
- 0.25 Leave_ATP [cytosol] + Leave_PHE [compartment p] → 0.25 Leave_ADP [cytosol] + Leave_PHE [cytosol] + 0.25 Leave_PROTON [cytosol] + 0.25 Leave_Pi [cytosol]. Leave_R_PHE_pc, no gene assigned.
- 0.25 Leave_ATP [cytosol] + Leave_PYRUVATE [cytosol] → 0.25 Leave_ADP [cytosol] + 0.25 Leave_PROTON [cytosol] + Leave_PYRUVATE [mitochondrion] + 0.25 Leave_Pi [cytosol]. Leave_R_PYRUVATE_H+_cm, no gene assigned.
- 0.25 Leave_ATP [cytosol] + Leave_PYRUVATE [mitochondrion] → 0.25 Leave_ADP [cytosol] + 0.25 Leave_PROTON [cytosol] + Leave_PYRUVATE [cytosol] + 0.25 Leave_Pi [cytosol]. Leave_R_PYRUVATE_H+_mc, no gene assigned.
- 0.25 Leave_ATP [cytosol] + Leave_PYRUVATE [cytosol] → 0.25 Leave_ADP [cytosol] + 0.25 Leave_PROTON [cytosol] + Leave_PYRUVATE [compartment p] + 0.25 Leave_Pi [cytosol]. Leave_R_PYRUVATE_cp, no gene assigned.
- 0.25 Leave_ATP [cytosol] + Leave_PYRUVATE [compartment p] → 0.25 Leave_ADP [cytosol] + 0.25 Leave_PROTON [cytosol] + Leave_PYRUVATE [cytosol] + 0.25 Leave_Pi [cytosol]. Leave_R_PYRUVATE_pc, no gene assigned.
- 0.25 Leave_ATP [cytosol] + Leave_S-ALLANTOIN [cytosol] → 0.25 Leave_ADP [cytosol] + 0.25 Leave_PROTON [cytosol] + 0.25 Leave_Pi [cytosol] + Leave_S-ALLANTOIN [compartment x]. Leave_R_S-ALLANTOIN_cx, no gene assigned.
- 0.25 Leave_ATP [cytosol] + Leave_S-ALLANTOIN [compartment x] → 0.25 Leave_ADP [cytosol] + 0.25 Leave_PROTON [cytosol] + 0.25 Leave_Pi [cytosol] + Leave_S-ALLANTOIN [cytosol]. Leave_R_S-ALLANTOIN_xc, no gene assigned.
- 0.25 Leave_ATP [cytosol] + Leave_SER [cytosol] → 0.25 Leave_ADP [cytosol] + 0.25 Leave_PROTON [cytosol] + 0.25 Leave_Pi [cytosol] + Leave_SER [mitochondrion]. Leave_R_SER_cm, no gene assigned.
- 0.25 Leave_ATP [cytosol] + Leave_SER [mitochondrion] → 0.25 Leave_ADP [cytosol] + 0.25 Leave_PROTON [cytosol] + 0.25 Leave_Pi [cytosol] + Leave_SER [cytosol]. Leave_R_SER_mc, no gene assigned.
- 0.25 Leave_ATP [cytosol] + Leave_SER [cytosol] → 0.25 Leave_ADP [cytosol] + 0.25 Leave_PROTON [cytosol] + 0.25 Leave_Pi [cytosol] + Leave_SER [compartment p]. Leave_R_SER_cp, no gene assigned.
- 0.25 Leave_ATP [cytosol] + Leave_SER [compartment p] → 0.25 Leave_ADP [cytosol] + 0.25 Leave_PROTON [cytosol] + 0.25 Leave_Pi [cytosol] + Leave_SER [cytosol]. Leave_R_SER_pc, no gene assigned.
- 0.25 Leave_ATP [cytosol] + Leave_SER [cytosol] → 0.25 Leave_ADP [cytosol] + 0.25 Leave_PROTON [cytosol] + 0.25 Leave_Pi [cytosol] + Leave_SER [compartment x]. Leave_R_SER_cx, no gene assigned.
- 0.25 Leave_ATP [cytosol] + Leave_SER [compartment x] → 0.25 Leave_ADP [cytosol] + 0.25 Leave_PROTON [cytosol] + 0.25 Leave_Pi [cytosol] + Leave_SER [cytosol]. Leave_R_SER_xc, no gene assigned.
- 0.25 Leave_ATP [cytosol] + Leave_SULFATE [cytosol] → 0.25 Leave_ADP [cytosol] + 0.25 Leave_PROTON [cytosol] + 0.25 Leave_Pi [cytosol] + Leave_SULFATE [compartment p]. Leave_R_SO4_cp, no gene assigned.
- 0.25 Leave_ATP [cytosol] + Leave_SULFATE [compartment p] → 0.25 Leave_ADP [cytosol] + 0.25 Leave_PROTON [cytosol] + 0.25 Leave_Pi [cytosol] + Leave_SULFATE [cytosol]. Leave_R_SO4_pc, no gene assigned.
- 0.25 Leave_ATP [cytosol] + Leave_STEARIC_ACID [cytosol] → 0.25 Leave_ADP [cytosol] + 0.25 Leave_PROTON [cytosol] + 0.25 Leave_Pi [cytosol] + Leave_STEARIC_ACID [compartment p]. Leave_R_Stearate_cp, no gene assigned.
- 0.25 Leave_ATP [cytosol] + Leave_STEARIC_ACID [compartment p] → 0.25 Leave_ADP [cytosol] + 0.25 Leave_PROTON [cytosol] + 0.25 Leave_Pi [cytosol] + Leave_STEARIC_ACID [cytosol]. Leave_R_Stearate_pc, no gene assigned.
- 0.25 Leave_ATP [cytosol] + Leave_THF [cytosol] → 0.25 Leave_ADP [cytosol] + 0.25 Leave_PROTON [cytosol] + 0.25 Leave_Pi [cytosol] + Leave_THF [mitochondrion]. Leave_R_THF_cm, no gene assigned.
- 0.25 Leave_ATP [cytosol] + Leave_THF [mitochondrion] → 0.25 Leave_ADP [cytosol] + 0.25 Leave_PROTON [cytosol] + 0.25 Leave_Pi [cytosol] + Leave_THF [cytosol]. Leave_R_THF_mc, no gene assigned.
- 0.25 Leave_ATP [cytosol] + Leave_THF [cytosol] → 0.25 Leave_ADP [cytosol] + 0.25 Leave_PROTON [cytosol] + 0.25 Leave_Pi [cytosol] + Leave_THF [compartment p]. Leave_R_THF_cp, no gene assigned.
- 0.25 Leave_ATP [cytosol] + Leave_THF [compartment p] → 0.25 Leave_ADP [cytosol] + 0.25 Leave_PROTON [cytosol] + 0.25 Leave_Pi [cytosol] + Leave_THF [cytosol]. Leave_R_THF_pc, no gene assigned.
- 0.25 Leave_ATP [cytosol] + Leave_THREO-DS-ISO-CITRATE [cytosol] → 0.25 Leave_ADP [cytosol] + 0.25 Leave_PROTON [cytosol] + 0.25 Leave_Pi [cytosol] + Leave_THREO-DS-ISO-CITRATE [compartment x]. Leave_R_THREO-DS-ISO-CITRATE_cx, no gene assigned.
- 0.25 Leave_ATP [cytosol] + Leave_THREO-DS-ISO-CITRATE [compartment x] → 0.25 Leave_ADP [cytosol] + 0.25 Leave_PROTON [cytosol] + 0.25 Leave_Pi [cytosol] + Leave_THREO-DS-ISO-CITRATE [cytosol]. Leave_R_THREO-DS-ISO-CITRATE_xc, no gene assigned.
- 0.25 Leave_ATP [cytosol] + Leave_THR [cytosol] → 0.25 Leave_ADP [cytosol] + 0.25 Leave_PROTON [cytosol] + 0.25 Leave_Pi [cytosol] + Leave_THR [compartment p]. Leave_R_THR_cp, no gene assigned.
- 0.25 Leave_ATP [cytosol] + Leave_THR [compartment p] → 0.25 Leave_ADP [cytosol] + 0.25 Leave_PROTON [cytosol] + 0.25 Leave_Pi [cytosol] + Leave_THR [cytosol]. Leave_R_THR_pc, no gene assigned.
- 0.25 Leave_ATP [cytosol] + Leave_TMP [cytosol] → 0.25 Leave_ADP [cytosol] + 0.25 Leave_PROTON [cytosol] + 0.25 Leave_Pi [cytosol] + Leave_TMP [mitochondrion]. Leave_R_TMP_cm, no gene assigned.
- 0.25 Leave_ATP [cytosol] + Leave_TMP [mitochondrion] → 0.25 Leave_ADP [cytosol] + 0.25 Leave_PROTON [cytosol] + 0.25 Leave_Pi [cytosol] + Leave_TMP [cytosol]. Leave_R_TMP_mc, no gene assigned.
- 0.25 Leave_ATP [cytosol] + Leave_TRP [cytosol] → 0.25 Leave_ADP [cytosol] + 0.25 Leave_PROTON [cytosol] + 0.25 Leave_Pi [cytosol] + Leave_TRP [compartment p]. Leave_R_TRP_cp, no gene assigned.
- 0.25 Leave_ATP [cytosol] + Leave_TRP [compartment p] → 0.25 Leave_ADP [cytosol] + 0.25 Leave_PROTON [cytosol] + 0.25 Leave_Pi [cytosol] + Leave_TRP [cytosol]. Leave_R_TRP_pc, no gene assigned.
- 0.25 Leave_ATP [cytosol] + Leave_TYR [cytosol] → 0.25 Leave_ADP [cytosol] + 0.25 Leave_PROTON [cytosol] + 0.25 Leave_Pi [cytosol] + Leave_TYR [compartment p]. Leave_R_TYR_cp, no gene assigned.
- 0.25 Leave_ATP [cytosol] + Leave_TYR [compartment p] → 0.25 Leave_ADP [cytosol] + 0.25 Leave_PROTON [cytosol] + 0.25 Leave_Pi [cytosol] + Leave_TYR [cytosol]. Leave_R_TYR_pc, no gene assigned.
- 0.25 Leave_ATP [cytosol] + Leave_URATE [cytosol] → 0.25 Leave_ADP [cytosol] + 0.25 Leave_PROTON [cytosol] + 0.25 Leave_Pi [cytosol] + Leave_URATE [compartment x]. Leave_R_URATE_cx, no gene assigned.
- 0.25 Leave_ATP [cytosol] + Leave_URATE [compartment x] → 0.25 Leave_ADP [cytosol] + 0.25 Leave_PROTON [cytosol] + 0.25 Leave_Pi [cytosol] + Leave_URATE [cytosol]. Leave_R_URATE_xc, no gene assigned.
- 0.25 Leave_ATP [cytosol] + Leave_UREA [cytosol] → 0.25 Leave_ADP [cytosol] + 0.25 Leave_PROTON [cytosol] + 0.25 Leave_Pi [cytosol] + Leave_UREA [mitochondrion]. Leave_R_UREA_cm, no gene assigned.
- 0.25 Leave_ATP [cytosol] + Leave_UREA [mitochondrion] → 0.25 Leave_ADP [cytosol] + 0.25 Leave_PROTON [cytosol] + 0.25 Leave_Pi [cytosol] + Leave_UREA [cytosol]. Leave_R_UREA_mc, no gene assigned.
- 0.25 Leave_ATP [cytosol] + Leave_UTP [cytosol] → 0.25 Leave_ADP [cytosol] + 0.25 Leave_PROTON [cytosol] + 0.25 Leave_Pi [cytosol] + Leave_UTP [compartment p]. Leave_R_UTP_cp, no gene assigned.
- 0.25 Leave_ATP [cytosol] + Leave_UTP [compartment p] → 0.25 Leave_ADP [cytosol] + 0.25 Leave_PROTON [cytosol] + 0.25 Leave_Pi [cytosol] + Leave_UTP [cytosol]. Leave_R_UTP_pc, no gene assigned.
- 0.25 Leave_ATP [cytosol] + Leave_VAL [cytosol] → 0.25 Leave_ADP [cytosol] + 0.25 Leave_PROTON [cytosol] + 0.25 Leave_Pi [cytosol] + Leave_VAL [compartment p]. Leave_R_VAL_cp, no gene assigned.
- 0.25 Leave_ATP [cytosol] + Leave_VAL [compartment p] → 0.25 Leave_ADP [cytosol] + 0.25 Leave_PROTON [cytosol] + 0.25 Leave_Pi [cytosol] + Leave_VAL [cytosol]. Leave_R_VAL_pc, no gene assigned.
- Nodule_10-FORMYL-THF [cytosol] + 0.25 Nodule_ATP [cytosol] → Nodule_10-FORMYL-THF [compartment p] + 0.25 Nodule_ADP [cytosol] + 0.25 Nodule_MNXM1 [cytosol] + 0.25 Nodule_MNXM9 [cytosol]. Nodule_R_10-FORMYL-THF_cp, no gene assigned.
- Nodule_10-FORMYL-THF [compartment p] + 0.25 Nodule_ATP [cytosol] → Nodule_10-FORMYL-THF [cytosol] + 0.25 Nodule_ADP [cytosol] + 0.25 Nodule_MNXM1 [cytosol] + 0.25 Nodule_MNXM9 [cytosol]. Nodule_R_10-FORMYL-THF_pc, no gene assigned.
- Nodule_3-KETOBUTYRATE [cytosol] + 0.25 Nodule_ATP [cytosol] → Nodule_3-KETOBUTYRATE [mitochondrion] + 0.25 Nodule_ADP [cytosol] + 0.25 Nodule_MNXM1 [cytosol] + 0.25 Nodule_MNXM9 [cytosol]. Nodule_R_2KETOBUTYRYL-TRANS_cm, no gene assigned.
- Nodule_3-KETOBUTYRATE [mitochondrion] + 0.25 Nodule_ATP [cytosol] → Nodule_3-KETOBUTYRATE [cytosol] + 0.25 Nodule_ADP [cytosol] + 0.25 Nodule_MNXM1 [cytosol] + 0.25 Nodule_MNXM9 [cytosol]. Nodule_R_2KETOBUTYRYL-TRANS_mc, no gene assigned.
- Nodule_2-OXOBUTANOATE [cytosol] + 0.25 Nodule_ATP [cytosol] → Nodule_2-OXOBUTANOATE [mitochondrion] + 0.25 Nodule_ADP [cytosol] + 0.25 Nodule_MNXM1 [cytosol] + 0.25 Nodule_MNXM9 [cytosol]. Nodule_R_2OXOBUT-TRANS_cm, no gene assigned.
- Nodule_2-OXOBUTANOATE [mitochondrion] + 0.25 Nodule_ATP [cytosol] → Nodule_2-OXOBUTANOATE [cytosol] + 0.25 Nodule_ADP [cytosol] + 0.25 Nodule_MNXM1 [cytosol] + 0.25 Nodule_MNXM9 [cytosol]. Nodule_R_2OXOBUT-TRANS_mc, no gene assigned.
- Nodule_2-OXOBUTANOATE [cytosol] + 0.25 Nodule_ATP [cytosol] → Nodule_2-OXOBUTANOATE [compartment p] + 0.25 Nodule_ADP [cytosol] + 0.25 Nodule_MNXM1 [cytosol] + 0.25 Nodule_MNXM9 [cytosol]. Nodule_R_2OXOBUT-TRANS_cp, no gene assigned.
- Nodule_2-OXOBUTANOATE [compartment p] + 0.25 Nodule_ATP [cytosol] → Nodule_2-OXOBUTANOATE [cytosol] + 0.25 Nodule_ADP [cytosol] + 0.25 Nodule_MNXM1 [cytosol] + 0.25 Nodule_MNXM9 [cytosol]. Nodule_R_2OXOBUT-TRANS_pc, no gene assigned.
- Nodule_3-HYDROXY-PROPIONATE [cytosol] + 0.25 Nodule_ATP [cytosol] → Nodule_3-HYDROXY-PROPIONATE [mitochondrion] + 0.25 Nodule_ADP [cytosol] + 0.25 Nodule_MNXM1 [cytosol] + 0.25 Nodule_MNXM9 [cytosol]. Nodule_R_3-HYDROXY-PROPIONATE_cm, no gene assigned.
- Nodule_3-HYDROXY-PROPIONATE [mitochondrion] + 0.25 Nodule_ATP [cytosol] → Nodule_3-HYDROXY-PROPIONATE [cytosol] + 0.25 Nodule_ADP [cytosol] + 0.25 Nodule_MNXM1 [cytosol] + 0.25 Nodule_MNXM9 [cytosol]. Nodule_R_3-HYDROXY-PROPIONATE_mc, no gene assigned.
- Nodule_4-AMINO-BUTYRATE [cytosol] + 0.25 Nodule_ATP [cytosol] → Nodule_4-AMINO-BUTYRATE [mitochondrion] + 0.25 Nodule_ADP [cytosol] + 0.25 Nodule_MNXM1 [cytosol] + 0.25 Nodule_MNXM9 [cytosol]. Nodule_R_4-AMINO-BUTYRATE_cm, no gene assigned.
- Nodule_4-AMINO-BUTYRATE [mitochondrion] + 0.25 Nodule_ATP [cytosol] → Nodule_4-AMINO-BUTYRATE [cytosol] + 0.25 Nodule_ADP [cytosol] + 0.25 Nodule_MNXM1 [cytosol] + 0.25 Nodule_MNXM9 [cytosol]. Nodule_R_4-AMINO-BUTYRATE_mc, no gene assigned.
- Nodule_5-METHYL-THF [cytosol] + 0.25 Nodule_ATP [cytosol] → Nodule_5-METHYL-THF [compartment p] + 0.25 Nodule_ADP [cytosol] + 0.25 Nodule_MNXM1 [cytosol] + 0.25 Nodule_MNXM9 [cytosol]. Nodule_R_5-METHYL-THF_cp, no gene assigned.
- Nodule_5-METHYL-THF [compartment p] + 0.25 Nodule_ATP [cytosol] → Nodule_5-METHYL-THF [cytosol] + 0.25 Nodule_ADP [cytosol] + 0.25 Nodule_MNXM1 [cytosol] + 0.25 Nodule_MNXM9 [cytosol]. Nodule_R_5-METHYL-THF_pc, no gene assigned.
- Nodule_ACET [cytosol] + 0.25 Nodule_ATP [cytosol] → Nodule_ACET [mitochondrion] + 0.25 Nodule_ADP [cytosol] + 0.25 Nodule_MNXM1 [cytosol] + 0.25 Nodule_MNXM9 [cytosol]. Nodule_R_ACET_cm, no gene assigned.
- Nodule_ACET [mitochondrion] + 0.25 Nodule_ATP [cytosol] → Nodule_ACET [cytosol] + 0.25 Nodule_ADP [cytosol] + 0.25 Nodule_MNXM1 [cytosol] + 0.25 Nodule_MNXM9 [cytosol]. Nodule_R_ACET_mc, no gene assigned.
- Nodule_ACET [cytosol] + 0.25 Nodule_ATP [cytosol] → Nodule_ACET [compartment p] + 0.25 Nodule_ADP [cytosol] + 0.25 Nodule_MNXM1 [cytosol] + 0.25 Nodule_MNXM9 [cytosol]. Nodule_R_ACET_cp, no gene assigned.
- Nodule_ACET [compartment p] + 0.25 Nodule_ATP [cytosol] → Nodule_ACET [cytosol] + 0.25 Nodule_ADP [cytosol] + 0.25 Nodule_MNXM1 [cytosol] + 0.25 Nodule_MNXM9 [cytosol]. Nodule_R_ACET_pc, no gene assigned.
- Nodule_ACET [cytosol] + 0.25 Nodule_ATP [cytosol] → Nodule_ACET [compartment x] + 0.25 Nodule_ADP [cytosol] + 0.25 Nodule_MNXM1 [cytosol] + 0.25 Nodule_MNXM9 [cytosol]. Nodule_R_ACET_cx, no gene assigned.
- Nodule_ACET [compartment x] + 0.25 Nodule_ATP [cytosol] → Nodule_ACET [cytosol] + 0.25 Nodule_ADP [cytosol] + 0.25 Nodule_MNXM1 [cytosol] + 0.25 Nodule_MNXM9 [cytosol]. Nodule_R_ACET_xc, no gene assigned.
- Nodule_ACRYLYL-COA [cytosol] + 0.25 Nodule_ATP [cytosol] → Nodule_ACRYLYL-COA [mitochondrion] + 0.25 Nodule_ADP [cytosol] + 0.25 Nodule_MNXM1 [cytosol] + 0.25 Nodule_MNXM9 [cytosol]. Nodule_R_ACRYLYL-COA_cm, no gene assigned.
- Nodule_ACRYLYL-COA [mitochondrion] + 0.25 Nodule_ATP [cytosol] → Nodule_ACRYLYL-COA [cytosol] + 0.25 Nodule_ADP [cytosol] + 0.25 Nodule_MNXM1 [cytosol] + 0.25 Nodule_MNXM9 [cytosol]. Nodule_R_ACRYLYL-COA_mc, no gene assigned.
- Nodule_ACRYLYL-COA [cytosol] + 0.25 Nodule_ATP [cytosol] → Nodule_ACRYLYL-COA [compartment x] + 0.25 Nodule_ADP [cytosol] + 0.25 Nodule_MNXM1 [cytosol] + 0.25 Nodule_MNXM9 [cytosol]. Nodule_R_ACRYLYL-COA_cx, no gene assigned.
- Nodule_ACRYLYL-COA [compartment x] + 0.25 Nodule_ATP [cytosol] → Nodule_ACRYLYL-COA [cytosol] + 0.25 Nodule_ADP [cytosol] + 0.25 Nodule_MNXM1 [cytosol] + 0.25 Nodule_MNXM9 [cytosol]. Nodule_R_ACRYLYL-COA_xc, no gene assigned.
- Nodule_AMINO-OH-HYDROXYMETHYL-DIHYDROPTERIDINE [cytosol] + 0.25 Nodule_ATP [cytosol] → 0.25 Nodule_ADP [cytosol] + Nodule_AMINO-OH-HYDROXYMETHYL-DIHYDROPTERIDINE [mitochondrion] + 0.25 Nodule_MNXM1 [cytosol] + 0.25 Nodule_MNXM9 [cytosol]. Nodule_R_AMINO-OH-HYDROXYMETHYL-DIHYDROPTERIDINE_cm, no gene assigned.
- Nodule_AMINO-OH-HYDROXYMETHYL-DIHYDROPTERIDINE [mitochondrion] + 0.25 Nodule_ATP [cytosol] → 0.25 Nodule_ADP [cytosol] + Nodule_AMINO-OH-HYDROXYMETHYL-DIHYDROPTERIDINE [cytosol] + 0.25 Nodule_MNXM1 [cytosol] + 0.25 Nodule_MNXM9 [cytosol]. Nodule_R_AMINO-OH-HYDROXYMETHYL-DIHYDROPTERIDINE_mc, no gene assigned.
- 0.25 Nodule_ATP [cytosol] + Nodule_LINOLENIC_ACID [cytosol] → 0.25 Nodule_ADP [cytosol] + Nodule_LINOLENIC_ACID [compartment p] + 0.25 Nodule_MNXM1 [cytosol] + 0.25 Nodule_MNXM9 [cytosol]. Nodule_R_Alpha-Linolenate_cp, no gene assigned.
- 0.25 Nodule_ATP [cytosol] + Nodule_LINOLENIC_ACID [compartment p] → 0.25 Nodule_ADP [cytosol] + Nodule_LINOLENIC_ACID [cytosol] + 0.25 Nodule_MNXM1 [cytosol] + 0.25 Nodule_MNXM9 [cytosol]. Nodule_R_Alpha-Linolenate_pc, no gene assigned.
- 0.25 Nodule_ATP [cytosol] + Nodule_CPD-4211 [cytosol] → 0.25 Nodule_ADP [cytosol] + Nodule_CPD-4211 [compartment x] + 0.25 Nodule_MNXM1 [cytosol] + 0.25 Nodule_MNXM9 [cytosol]. Nodule_R_CPD-4211_cx, no gene assigned.
- 0.25 Nodule_ATP [cytosol] + Nodule_CPD-4211 [compartment x] → 0.25 Nodule_ADP [cytosol] + Nodule_CPD-4211 [cytosol] + 0.25 Nodule_MNXM1 [cytosol] + 0.25 Nodule_MNXM9 [cytosol]. Nodule_R_CPD-4211_xc, no gene assigned.